Biosynthesis of ansamycins in Corynebacterium diphtheriae (strain HC01)
Subsystem of Path2Models BMID000000141628, a genome-scale metabolic model of Corynebacterium diphtheriae (strain HC01). It holds 1 reaction and 1 gene.
The model assigns no subsystems; reactions are grouped by the KEGG pathway of their KEGG reaction, so a group may be only a fragment of its pathway. Arrows are two-way because the pipeline did not curate directions.

1. sedoheptulose-7-phosphate:D-glyceraldehyde-3-phosphate glycolaldehydetransferase, EC 2.2.1.-, 2.2.1.1
   sedoheptulose 7-phosphate(2-) + 1-deoxy-1-imino-D-erythrose 4-phosphate ⇌ 3-amino-3-deoxy-D-fructose 6-phosphate + D-ribose 5-phosphate  (intracellular)
   Genes: CDHC01_1230